One subsystem of AGORA2 Salmonella enterica subsp enterica serovar Enteritidis str 642044 8 1, a genome-scale metabolic model of Salmonella enterica subsp enterica serovar Enteritidis str 642044 8 1, version 2.01: 36 reactions and 30 genes.

reaction | equation | compartment | EC | gene rule | PMID
Cobinamide adenyltransferase | ATP + Cobinamide + proton <-> Adenosyl cobinamide + triphosphate(5-) | cytosol | 2.5.1.17 | SEEE4441_RS34720 | -
Adenosyl cobinamide kinase | Adenosyl cobinamide + ATP -> Adenosyl cobinamide phosphate + ADP + proton | cytosol | 2.7.1.156 | SEEE4441_RS39185 or (WP_000951810.1 or SEEE4441_RS29105) | -
Adenosyl cobinamide phosphate guanyltransferase | Adenosyl cobinamide phosphate + GTP + proton -> Adenosine-GDP-cobinamide + Diphosphate | cytosol | 2.7.1.156 | 984231.3.4084_35.peg | -
Adenosylcobalamin 5-phosphate synthase | Adenosine-GDP-cobinamide + N1-(alpha-D-ribosyl)-5,6-dimethylbenzimidazole -> Adenosylcobalamin + GMP + proton | cytosol | 3.1.3.73 | 984231.3.4083_37.peg | -
Adenosyl cobinamide kinase (GTP) | Adenosyl cobinamide + GTP -> Adenosyl cobinamide phosphate + GDP + proton | cytosol | 2.7.1.156 | SEEE4441_RS39185 or (SEEE4441_RS29105 or WP_000951810.1) | -
NADH cobIIalamin oxidoreductase | 2 Cob(I)alamin + proton + Nicotinamide adenine dinucleotide <-> 2 Cob(II)alamin + Nicotinamide adenine dinucleotide - reduced | cytosol | 1.16.1.4 | SEEE4441_RS39010 | -
precorrin-3B C17-methyltransferase | S-Adenosyl-L-methionine + cobalt-precorrin 3 -> S-Adenosyl-L-homocysteine + cobalt-precorrin 4 | cytosol | 2.1.1.131 | 984231.3.4093_9.peg or 984231.3.4094_9.peg | -
S adenosyl L methionine precorrin 1 C methyltransferase | S-Adenosyl-L-methionine + Precorrin 1 <-> S-Adenosyl-L-homocysteine + dihydrosirohydrochlorin | cytosol | - | SEEE4441_RS30390 | -
S adenosyl L methionine uroporphyrinogen III C methyltransferase | S-Adenosyl-L-methionine + Uroporphyrinogen III <-> S-Adenosyl-L-homocysteine + proton + Precorrin 1 | cytosol | - | SEEE4441_RS30390 | -
precorrin-2 C20-methyltransferase | S-Adenosyl-L-methionine + dihydrosirohydrochlorin -> S-Adenosyl-L-homocysteine + proton + Precorrin 3 A | cytosol | 2.1.1.130 | 984231.3.4090.peg | -
sirohydrochlorin dehydrogenase (NAD) | dihydrosirohydrochlorin + Nicotinamide adenine dinucleotide -> proton + Nicotinamide adenine dinucleotide - reduced + sirohydrochlorin | cytosol | 1.3.1.76, 2.1.1.107 | 984231.3.35_1_2.peg or 984231.3.35_1_2.peg | -
sirohydrochlorin cobaltochelatase, irreversible | Co2+ + sirohydrochlorin -> cobalt-precorrin 2 + proton | cytosol | 4.99.1.3 | 984231.3.4091_3.peg | -
sirohydrochlorin ferrochelatase | Fe2+ + sirohydrochlorin -> 3 proton + Siroheme | cytosol | 2.1.1.107, 1.3.1.76, 4.99.1.4 | SEEE4441_RS39150 or SEEE4441_RS30390 | -
precorrin-4 C11-methyltransferase | S-Adenosyl-L-methionine + cobalt-precorrin 4 -> S-Adenosyl-L-homocysteine + cobalt-precorrin 5 + proton | cytosol | 2.1.1.133 | - | -
precorrin-5 C1-methyltransferase | S-Adenosyl-L-methionine + cobalt-precorrin 5 + Water -> Acetaldehyde + S-Adenosyl-L-homocysteine + cobalt-precorrin 6 + proton | cytosol | 2.1.1.- | - | -
precorrin-6A reductase | cobalt-precorrin 6 + proton + Nicotinamide adenine dinucleotide phosphate - reduced -> cobalt-dihydro-precorrin 6 + Nicotinamide adenine dinucleotide phosphate | cytosol | 1.3.1.54 | 984231.3.4092_15.peg | -
precorrin-6Y C5,15-methyltransferase (decarboxylating) | 2 S-Adenosyl-L-methionine + cobalt-dihydro-precorrin 6 -> 2 S-Adenosyl-L-homocysteine + Carbon dioxide + cobalt-precorrin 8 + proton | cytosol | 2.1.1.132 | 984231.3.4097_21.peg | -
precorrin-8X methylmutase | cobalt-precorrin 8 <-> Cobyrinate | cytosol | 5.4.1.2 | 984231.3.4099_24.peg or 984231.3.4100_24.peg | -
Cob(II)yrinate a,c-diamide synthase (glutamine-hydrolysing) | 2 ATP + Cobyrinate + 2 L-glutamine + Water -> 2 ADP + Cob(II)yrinate a,c diamide + 2 L-glutamate + proton + Diphosphate | cytosol | 6.3.1.- | 984231.3.1838_27.peg | -
cob(II)yrinic acid a,c-diamide reductase | 2 Cob(II)yrinate a,c diamide + Nicotinamide adenine dinucleotide - reduced -> 2 Cob(I)yrinate a,c diamide + proton + Nicotinamide adenine dinucleotide | cytosol | 1.16.8.1 | - | -
cob(I)yrinic acid a,c-diamide adenosyltransferase | ATP + Cob(I)yrinate a,c diamide + proton -> Adenosyl cobyrinate diamide + triphosphate(5-) | cytosol | 2.5.1.17 | 984231.3.1854_31.peg or 984231.3.2127_31.peg | -
adenosylcobyric acid synthase (glutamine-hydrolysing) | Adenosyl cobyrinate diamide + 4 ATP + 4 L-glutamine + 4 Water -> adenosyl-cobyric acid + 4 ADP + 4 L-glutamate + 4 proton + 4 hydrogenphosphate | cytosol | 6.3.5.10 | 984231.3.4085.peg | -
adenosylcobinamide-phosphate synthase | adenosyl-cobyric acid + 1-Aminopropan-2-ol + ATP -> Adenosyl cobinamide + ADP + proton + hydrogenphosphate | cytosol | 6.3.1.10 | 984231.3.2090.peg or 984231.3.4084_35.peg | -
adenosylcobinamide-phosphate synthase | adenosyl-cobyric acid + D-1-Aminopropan-2-ol O-phosphate + ATP -> Adenosyl cobinamide phosphate + ADP + proton + hydrogenphosphate | cytosol | 6.3.1.10 | 984231.3.2090.peg or 984231.3.4084_35.peg | -
Precorrin-5 C1-methyltransferase, step 2 | S-Adenosyl-L-methionine + Cobalt-precorrin-5b -> S-Adenosyl-L-homocysteine + cobalt-precorrin 6 | cytosol | - | 984231.3.4098_13.peg | -
Oxygen Independent coproporphyrinogen-III oxidase | 2 S-Adenosyl-L-methionine + Coproporphyrinogen III -> 2 Carbon dioxide + 2 5-Deoxyadenosine + 2 L-methionine + Protoporphyrinogen IX | cytosol | 1.3.99.22 | SEEE4441_RS39575 | -
protoporphyrinogen oxidase (anaerobic) | 3 Fumarate + Protoporphyrinogen IX -> Protoporphyrin + 3 Succinate | cytosol | 1.3.3.4 | SEEE4441_RS25885 | -
L threonine kinase | ATP + L-threonine -> ADP + proton + L-Threonine O-3-phosphate | cytosol | 2.7.1.177 | - | -
threonine-phosphate decarboxylase | proton + L-Threonine O-3-phosphate -> D-1-Aminopropan-2-ol O-phosphate + Carbon dioxide | cytosol | 4.1.1.81 | 984231.3.2343.peg | -
precorrin-3B C17-methyltransferase | S-Adenosyl-L-methionine + Precorrin 3B -> S-Adenosyl-L-homocysteine + 3 proton + Precorrin 4 | cytosol | 2.1.1.131 | 984231.3.4093_9.peg or 984231.3.4094_9.peg | -
precorrin-4 C11-methyltransferase | S-Adenosyl-L-methionine + Precorrin 4 -> S-Adenosyl-L-homocysteine + proton + Precorrin 5 | cytosol | 2.1.1.133 | 984231.3.4095.peg | -
precorrin-6A reductase | proton + Nicotinamide adenine dinucleotide phosphate - reduced + Precorrin 6A -> Nicotinamide adenine dinucleotide phosphate + Precorrin 6B | cytosol | 1.3.1.54 | 984231.3.4092_15.peg | -
precorrin-6Y C5,15-methyltransferase (decarboxylating) | 2 S-Adenosyl-L-methionine + Precorrin 6B -> 2 S-Adenosyl-L-homocysteine + Carbon dioxide + 2 proton + Precorrin 8 | cytosol | 2.1.1.132 | 984231.3.4096_17.peg | -
precorrin-8X methylmutase | proton + Precorrin 8 -> Hydrogenobyrinate | cytosol | 5.4.1.2 | 984231.3.4099_24.peg or 984231.3.4100_24.peg | -
Hydrogenobyrinate  <=> Hydrogenobyrinate a,c diamide | 2 ATP + 2 L-glutamine + Water + Hydrogenobyrinate -> 2 ADP + 2 L-glutamate + proton + Hydrogenobyrinate a,c diamide + Diphosphate | cytosol | 6.3.5.9, 6.3.5.11 | 984231.3.1838_27.peg | -
alpha-ribazole 5-phosphate phosphatase | N1-(5-Phospho-alpha-D-ribosyl)-5,6-dimethylbenzimidazole + Water -> hydrogenphosphate + N1-(alpha-D-ribosyl)-5,6-dimethylbenzimidazole | cytosol | 3.1.3.- | SEEE4441_RS45750 | -

Subsystem: Vitamin B12 metabolism